# Oxidative phosphorylation - Porphyrobacter sp. HT-58-2
KEGG pathway phz00190
Organism: Porphyrobacter sp. HT-58-2 (Prokaryotes > Bacteria > Alphaproteobacteria > Porphyrobacter)
Genes are placed on KEGG's reference pathway by orthology. The organism may not use every step.
Class: Metabolism > Energy metabolism

[Reactions]
* Succinate + Quinone => Fumarate + Hydroquinone. Quinone + Succinate <=> Hydroquinone + Fumarate (R02164, EC 1.3.5.1). Catalysed by succinate dehydrogenase flavoprotein subunit: CHX26_11810; succinate dehydrogenase iron-sulfur subunit: CHX26_11530; succinate dehydrogenase cytochrome b subunit: sdhC (CHX26_11820); succinate dehydrogenase membrane anchor subunit: sdhD (CHX26_11815).
* Ubiquinone + NADH + H+ => Ubiquinol + NAD+. Ubiquinone + NADH + H+ + 4 H+ <=> Ubiquinol + NAD+ + 4 H+ (R11945, EC 7.1.1.2). Catalysed by NADH-quinone oxidoreductase subunit A: CHX26_11455; NADH-quinone oxidoreductase subunit B: CHX26_11450; NADH-quinone oxidoreductase subunit C: CHX26_11445; NADH-quinone oxidoreductase subunit D: CHX26_11440; NADH-quinone oxidoreductase subunit E: CHX26_11430; NADH-quinone oxidoreductase subunit F: CHX26_11425; NADH-quinone oxidoreductase subunit H: CHX26_11415; NADH-quinone oxidoreductase subunit I: CHX26_11405; NADH-quinone oxidoreductase subunit J: CHX26_11400; NADH-quinone oxidoreductase subunit K: CHX26_11395; NADH-quinone oxidoreductase subunit L: CHX26_11390; NADH-quinone oxidoreductase subunit M: CHX26_11385; NADH-quinone oxidoreductase subunit N: CHX26_11380.

[Other genes on the map]
* CHX26_08150: FAD-dependent oxidoreductase [K03885; EC 1.6.5.9]
* petA (CHX26_01015): ubiquinol-cytochrome c reductase iron-sulfur subunit [K00411; EC 7.1.1.8]
* CHX26_01010: cytochrome b [K00412]
* CHX26_01005: cytochrome c1 [K00413]
* CHX26_07865: protoheme IX farnesyltransferase [K02257; EC 2.5.1.141]
* CHX26_07875: cytochrome c oxidase subunit 3 [K02276; EC 7.1.1.9]
* ctaD (CHX26_07860): cytochrome c oxidase subunit I [K02274; EC 7.1.1.9]
* coxB (CHX26_07855): cytochrome c oxidase subunit II [K02275; EC 7.1.1.9]
* CHX26_07870: cytochrome c oxidase assembly protein [K02258]
* CHX26_02555: heme A synthase [K02259; EC 1.17.99.9]
* ccoN (CHX26_06660): cytochrome-c oxidase, cbb3-type subunit I [K00404; EC 7.1.1.9]
* ccoO (CHX26_06655): cytochrome-c oxidase, cbb3-type subunit II [K00405]
* CHX26_06650: CcoQ/FixQ family Cbb3-type cytochrome c oxidase assembly chaperone [K00407]
* ccoP (CHX26_06645): cytochrome-c oxidase, cbb3-type subunit III [K00406]
* CHX26_13795: cytochrome ubiquinol oxidase subunit I [K00425; EC 7.1.1.7]
* cydB (CHX26_13790): cytochrome d ubiquinol oxidase subunit II [K00426; EC 7.1.1.7]
* CHX26_04635: cytochrome c family protein [K08738]
* CHX26_05030: cytochrome c, class I [K08738]
* CHX26_14695: cytochrome c family protein [K08738]
* CHX26_13385: F0F1 ATP synthase subunit alpha [K02111; EC 7.1.2.2, 7.2.2.1]
* atpD (CHX26_13395): F0F1 ATP synthase subunit beta [K02112; EC 7.1.2.2, 7.2.2.1]
* CHX26_13390: F0F1 ATP synthase subunit gamma [K02115]
* CHX26_13380: F0F1 ATP synthase subunit delta [K02113]
* atpC (CHX26_13400): ATP synthase F1 subunit epsilon [K02114]
* CHX26_12160: F0F1 ATP synthase subunit A [K02108]
* CHX26_12145: hypothetical protein [K02109]
* CHX26_12150: ATPase [K02109]
* CHX26_12155: F0F1 ATP synthase subunit C [K02110]
* CHX26_01665: inorganic pyrophosphatase [K01507; EC 3.6.1.1]
* CHX26_14330: RNA degradosome polyphosphate kinase [K00937; EC 2.7.4.1]
* ppk2 (CHX26_03235): polyphosphate kinase 2 [K22468; EC 2.7.4.34]

[Modules complete in this genome]
* Cytochrome c oxidase, cbb3-type (M00156)
* Succinate dehydrogenase, prokaryotes (M00149)
* Cytochrome bc1 complex respiratory unit (M00151)
* Cytochrome c oxidase, prokaryotes (M00155)
* F-type ATPase, prokaryotes and chloroplasts (M00157)
